De Novo Triacylglycerol Biosynthesis TG(18:1(11Z)/14:0/20:3(8Z,11Z,14Z)) (SMP0033040, PW033942)

Organism: Homo sapiens
Category: Metabolic

Description
A triglyceride (TG, triacylglycerol, TAG, or triacylglyceride) is an ester derived from glycerol and three fatty acids. Triglycerides are the main constituents of body fat in humans and other animals, as well as vegetable fat. They are also present in the blood to enable the bidirectional transference of adipose fat and blood glucose from the liver, and are a major component of human skin oils. (Wikipedia) De novo biosynthesis of triglycerides is also known as the phosphatidic acid pathway, and it is mainly associated with the liver and adipose tissue. All membrane-localized enzymes are coloured dark green in the image. First, dihydroxyacetone phosphate (or glycerone phosphate) from glycolysis is used by the cytosolic enzyme glycerol-3-phosphate dehydrogenase [NAD(+)] to synthesize sn-glycerol 3-phosphate. Second, the mitochondrial outer membrane enzyme glycerol-3-phosphate acyltransferase esterifies an acyl-group to the sn-1 position of sn-glycerol 3-phosphate to form 1-acyl-sn-glycerol 3-phosphate (lysophosphatidic acid or LPA). The next three steps are localized to the endoplasmic reticulum membrane. The enzyme 1-acyl-sn-glycerol-3-phosphate acyltransferase converts LPA into phosphatidic acid (1,2-diacyl-sn-glycerol 3-phosphate) by esterifying an acyl-group to the sn-2 position of the glycerol backbone. Next, magnesium-dependent phosphatidate phosphatase catalyzes the conversion of phosphatidic acid into diacylglycerol. Last, the enzyme diacylglycerol O-acyltransferase synthesizes triacylglycerol from diacylglycerol and a fatty acyl-CoA.

Steps
1. NADH + Dihydroxyacetone phosphate + Hydrogen Ion => NAD + Glycerol 3-phosphate; catalysed by Glycerol-3-phosphate dehydrogenase [NAD(+)], cytoplasmic (GPD1)
2. Glycerol 3-phosphate + cis-Vaccenoyl-CoA => Coenzyme A + LPA(18:1(11Z)/0:0); catalysed by Glycerol-3-phosphate acyltransferase 1, mitochondrial (GPAM)
3. Tetradecanoyl-CoA + LPA(18:1(11Z)/0:0) => Coenzyme A + PA(18:1(11Z)/14:0); catalysed by 1-acyl-sn-glycerol-3-phosphate acyltransferase alpha (AGPAT1)
4. Water + PA(18:1(11Z)/14:0) => DG(18:1(11Z)/14:0/0:0) + Phosphate; catalysed by Phosphatidate phosphatase LPIN1 (LPIN1)
5. DG(18:1(11Z)/14:0/0:0) + Dihomo-gamma-Linolenoyl-CoA => Coenzyme A + TG(18:1(11Z)/14:0/20:3(8Z,11Z,14Z)); catalysed by Diacylglycerol O-acyltransferase 1 (DGAT1)

Linked pathways
Glycolysis via Dihydroxyacetone phosphate

Proteins
Glycerol-3-phosphate acyltransferase 1, mitochondrial (GPAM, Q9HCL2); Glycerol-3-phosphate dehydrogenase [NAD(+)], cytoplasmic (GPD1, P21695); 1-acyl-sn-glycerol-3-phosphate acyltransferase alpha (AGPAT1, Q99943); Diacylglycerol O-acyltransferase 1 (DGAT1, O75907); Phosphatidate phosphatase LPIN1 (LPIN1, Q14693)

Metabolites
Coenzyme A; DG(18:1(11Z)/14:0/0:0); Dihomo-gamma-Linolenoyl-CoA; Dihydroxyacetone phosphate; Glycerol 3-phosphate; Hydrogen Ion; LPA(18:1(11Z)/0:0); NAD; NADH; PA(18:1(11Z)/14:0); Phosphate; TG(18:1(11Z)/14:0/20:3(8Z,11Z,14Z)); Tetradecanoyl-CoA; Water; cis-Vaccenoyl-CoA

References
PMID 18238778, PMID 21873652, PMID 16214399, PMID 8944226, PMID 24549054, PMID 7772607, PMID 14702039, PMID 17974005